# 2-Acyl-sn-glycero-3-phosphoglycerol (N-C16:1) metabolism (SMP0701065)

Organism: Roseburia inulinivorans DSM 16841
Category: Metabolite Pathway / Metabolic
Propagated by homology from SMP0653539

## Description
The metabolism of 1-Acyl-sn-glycero-3-phosphoethanolamine compounds represents a tightly coordinated sequence of biosynthetic and degradative processes that connect lipid metabolism with central carbon pathways such as glycolysis. The pathway typically begins with the formation of glycerol 3-phosphate, generated through the NADPH-dependent reduction of dihydroxyacetone phosphate (DHAP) by glycerol-3-phosphate dehydrogenase, linking the lipid pathway to glycolytic intermediates. This glycerol 3-phosphate then serves as a foundational scaffold for phospholipid biosynthesis. In the first acylation step, glycerol-3-phosphate acyltransferase transfers an acyl group from a corresponding acyl-CoA (such as lauroyl-, myristoyl-, or palmitoyl-CoA) to the sn-1 position, producing a lysophosphatidic acid (LysoPA) species. A second acyl chain, typically unsaturated, is added at the sn-2 position by 1-acylglycerol-3-phosphate O-acyltransferase, forming a fully acylated phosphatidic acid (PA). This PA is then activated by CDP-diglyceride synthetase using cytidine triphosphate (CTP) to yield CDP-diacylglycerol (CDP-DG), a key intermediate in the biosynthesis of phospholipids. Through the action of phosphatidylserine synthase, L-serine is incorporated to form phosphatidylserine (PS), which is subsequently decarboxylated by phosphatidylserine decarboxylase to produce phosphatidylethanolamine (PE). This PE can then undergo N-acylation of its ethanolamine headgroup, catalyzed by phospholipase A1, which transfers an additional acyl group (often saturated) from an acyl-CoA to form 1-Acyl-sn-glycero-3-phosphoethanolamine (N-acyl-PE). At this point, the N-acyl-PE molecule may function as a membrane-associated signaling or structural lipid. However, it can also be routed back into central metabolism. Glycerophosphoryl diester phosphodiesterase hydrolyzes the compound to yield 1-acyl-sn-glycerol 3-phosphate, ethanolamine, and a proton. The liberated ethanolamine is further catabolized by ethanolamine ammonia-lyase, which converts it into acetaldehyde and ammonia. Acetaldehyde is then oxidized by acetaldehyde dehydrogenase in the presence of NAD⁺ and Coenzyme A to form acetyl-CoA, a core metabolic intermediate that feeds directly into the TCA cycle or glycolysis via the acetyl-CoA.